One subsystem of blankName (saracardoso/Metabolic_Models), a genome-scale metabolic model of Homo sapiens: 8 reactions and 205 genes.

1. MAR07624, EC 3.2.2.19
   [protein]-omega-N-(ADP-D-ribosyl)-L-arginine + H2O -> [protein]-L-arginine + ADP-ribose  (cytosol)
   Genes: ADPRH

2. MAR07622, EC 3.5.3.15
   [protein]-L-arginine + H2O -> [protein]-L-citrulline + NH4+  (cytosol)
   Genes: PADI2 or PADI3 or PADI1 or PADI4 or PADI6 Closed in the default model.

3. MAR09735
   [protein]-L-citrulline + H2O -> [protein] + citrulline  (cytosol) Closed in the default model.

4. MAR07282
   [protein] + asparagine -> [protein]-L-asparagine + H2O  (cytosol)

5. MAR07621
   [protein] + arginine -> [protein]-L-arginine + H2O  (cytosol)

6. MAR07626, EC 3.2.2.19
   H2O + N(omega)-(ADP-D-ribosyl)-L-arginine -> ADP-ribose + arginine  (cytosol)
   Genes: ADPRH

7. MAR07617, EC 2.7.10.1, 2.7.10.2, 2.7.12.1, 2.7.12.2
   [protein]-L-tyrosine + ATP -> [protein]-tyrosine-phosphate + ADP + H+  (cytosol)
   Genes: (ERBB2 and EGFR) or (MAP2K2 and MAP2K1) or (PTK2B and EPHA1 and LCK) or (FLT4 and KDR) or FGR or MATK or DYRK4 or BTK or FYN or CLK1 or INSRR or MUSK or MAP2K3 or EPHA3 or ROS1 or STYK1 or TNK2 or LTK or ERBB3 or MAP2K4 or TIE1 or FGFR2 or FGFR3 or TESK2 or EPHA8 or TXK or MAP2K7 or FGFR1 or EPHA6 or TYRO3 or JAK2 or ABL1 or PTK6 or HCK or BMX or FLT1 or CSK or DYRK1B or TYK2 or JAK3 or MET or EPHB6 or TESK1 or MAP2K6 or FRK or PTK7 or TTK or CLK4 or ITK or PDGFRB or ZAP70 or EPHA4 or TEK or FLT3 or SRMS or DYRK2 or EPHB2 or PDGFRA or EPHA7 or TEC or BLK or MAP2K5 or IGF1R or NTRK3 or LMTK3 or EPHA2 or ABL2 or DYRK3 or EPHA5 or NTRK2 or FER or MERTK or EPHB1 or KIT or DYRK1A or FGFR4 or JAK1 or DDR2 or RYK or MST1R or LMTK2 or SYK or RET or AXL or SPRYD3 or PBK or ROR2 or PTK2 or ALK or INSR or PEAK1 or TNK1 or YES1 or CLK2 or ERBB4 or CLK3 or FES or CSF1R or EPHB3 or EPHA10 or ROR1 or EPHB4 or SRC or NTRK1 or DDR1 or INSL3 or LYN or PRAG1 Closed in the default model.

8. MAR07618, EC 3.1.3.48
   [protein]-tyrosine-phosphate + H2O -> [protein]-L-tyrosine + Pi  (cytosol)
   Genes: PTPRN or PTPRU or EYA2 or PTPN3 or PTPN21 or PTPN18 or PTPN23 or CDC14A or DUSP13B or PTPRH or PTPRC or CDC14B or DUSP12 or SSH1 or PTPN4 or MTMR3 or CDKN3 or CDC25B or EYA1 or PTPRS or PTPRZ1 or DUSP3 or PTPMT1 or PTPN5 or DUSP16 or PTPN6 or PTP4A1 or EYA4 or EPM2A or DUSP22 or DNAJC6 or DUSP1 or DUSP4 or PTPRB or PTPN12 or STYXL1 or DUSP9 or PTPRE or PTPRA or DUSP26 or PTPN22 or DUSP5 or DUSP6 or SSH2 or PTPRF or DUSP10 or ACP1 or PTPN7 or DUSP11 or PTPRG or PTPRJ or DUSP15 or PTPRO or PTPN14 or PTPRK or PTPRR or PTPRD or PTPRN2 or DUSP2 or PTPDC1 or EYA3 or CDC25C or DUSP23 or DUSP19 or PTPN13 or CDC25A or DUSP7 or DUSP18 or PTPN9 or FRMPD2 or SSH3 or PTPRM or PTPN2 or PTPN11 or PTP4A2 or PTP4A3 or DUSP8 or DUSP28 or DUSP29 or DUSP21 or PTPRT or PTPN1 or STYXL2 or CHMP4A or TPTE or DUSP14 Closed in the default model.

Subsystem: Protein modification